Pathway: Biosynthesis of cofactors - Ehrlichia sennetsu
KEGG pathway nse01240
Organism: Ehrlichia sennetsu (Prokaryotes > Bacteria > Alphaproteobacteria > Ehrlichia)
The steps and any description are KEGG's general ones. This genome's genes are matched to them by orthology.
Class: Pathway map

Pimeloyl-ACP biosynthesis, BioC-BioH pathway, malonyl-ACP => pimeloyl-ACP (module M00572, complete in this genome):
(1) Malonyl-[acyl-carrier protein] => Malonyl-[acp] methyl ester. S-Adenosyl-L-methionine + Malonyl-[acyl-carrier protein] <=> S-Adenosyl-L-homocysteine + Malonyl-[acp] methyl ester (R09543, EC 2.1.1.197). Catalysed by malonyl-CoA O-methyltransferase: bioC (NSE_0615).
(2) Malonyl-[acp] methyl ester => 3-Ketoglutaryl-[acp] methyl ester. Malonyl-[acp] methyl ester + Malonyl-[acyl-carrier protein] <=> 3-Ketoglutaryl-[acp] methyl ester + CO2 + Acyl-carrier protein (R10115, EC 2.3.1.179). Catalysed by 3-oxoacyl-[acyl-carrier-protein] synthase II: fabF (NSE_0453).
(3) 3-Ketoglutaryl-[acp] methyl ester => 3-Hydroxyglutaryl-[acp] methyl ester. 3-Ketoglutaryl-[acp] methyl ester + NADPH + H+ <=> 3-Hydroxyglutaryl-[acp] methyl ester + NADP+ (R10116, EC 1.1.1.100). Catalysed by 3-oxoacyl-[acyl-carrier protein] reductase: fabG (NSE_0665).
(4) 3-Hydroxyglutaryl-[acp] methyl ester => Enoylglutaryl-[acp] methyl ester. 3-Hydroxyglutaryl-[acp] methyl ester <=> Enoylglutaryl-[acp] methyl ester + H2O (R10117, EC 4.2.1.59). Catalysed by 3-hydroxyacyl-[acyl-carrier-protein] dehydratase: fabZ (NSE_0663).
(5) Enoylglutaryl-[acp] methyl ester => Glutaryl-[acp] methyl ester. Enoylglutaryl-[acp] methyl ester + NADPH + H+ <=> Glutaryl-[acp] methyl ester + NADP+ (R10118, EC 1.3.1.10). Catalysed by enoyl-[acyl-carrier protein] reductase I: fabI (NSE_0043).
(6) Glutaryl-[acp] methyl ester => 3-Ketopimeloyl-[acp] methyl ester. Glutaryl-[acp] methyl ester + Malonyl-[acyl-carrier protein] <=> 3-Ketopimeloyl-[acp] methyl ester + CO2 + Acyl-carrier protein (R10119, EC 2.3.1.179). Catalysed by 3-oxoacyl-[acyl-carrier-protein] synthase II: fabF.
(7) 3-Ketopimeloyl-[acp] methyl ester => 3-Hydroxypimeloyl-[acp] methyl ester. 3-Ketopimeloyl-[acp] methyl ester + NADPH + H+ <=> 3-Hydroxypimeloyl-[acp] methyl ester + NADP+ (R10120, EC 1.1.1.100). Catalysed by 3-oxoacyl-[acyl-carrier protein] reductase: fabG.
(8) 3-Hydroxypimeloyl-[acp] methyl ester => Enoylpimeloyl-[acp] methyl ester. 3-Hydroxypimeloyl-[acp] methyl ester <=> Enoylpimeloyl-[acp] methyl ester + H2O (R10121, EC 4.2.1.59). Catalysed by 3-hydroxyacyl-[acyl-carrier-protein] dehydratase: fabZ.
(9) Enoylpimeloyl-[acp] methyl ester => Pimeloyl-[acyl-carrier protein] methyl ester. Enoylpimeloyl-[acp] methyl ester + NADPH + H+ <=> Pimeloyl-[acyl-carrier protein] methyl ester + NADP+ (R10122, EC 1.3.1.10). Catalysed by enoyl-[acyl-carrier protein] reductase I: fabI.
(10) Pimeloyl-[acyl-carrier protein] methyl ester => Pimeloyl-[acyl-carrier protein]. Pimeloyl-[acyl-carrier protein] methyl ester + H2O <=> Pimeloyl-[acyl-carrier protein] + Methanol (R09725, EC 3.1.1.85). Catalysed by pimeloyl-[acyl-carrier protein] methyl ester esterase: NSE_0614.

Pyrimidine ribonucleotide biosynthesis, UMP => UDP/UTP,CDP/CTP (module M00052, complete in this genome):
(1) UMP <=> UDP. ATP + UMP <=> ADP + UDP (R00158, EC 2.7.4.22). Catalysed by uridylate kinase: pyrH (NSE_0946).
(2) UDP <=> UTP. ATP + UDP <=> ADP + UTP (R00156, EC 2.7.4.6). Catalysed by nucleoside-diphosphate kinase: ndk (NSE_0560).
(3) UTP => CTP. ATP + UTP + Ammonia <=> ADP + Orthophosphate + CTP (R00571, EC 6.3.4.2). Catalysed by CTP synthase: pyrG (NSE_0877). Alternatively: ATP + UTP + L-Glutamine + H2O <=> ADP + Orthophosphate + CTP + L-Glutamate (R00573, EC 6.3.4.2). Catalysed by CTP synthase: pyrG.
(4) CTP <=> CDP. ATP + CDP <=> ADP + CTP (R00570, EC 2.7.4.6). Catalysed by nucleoside-diphosphate kinase: ndk.

Biotin biosynthesis, pimeloyl-ACP/CoA => biotin (module M00123, complete in this genome):
(1) Pimeloyl-[acyl-carrier protein] => 8-Amino-7-oxononanoate. Pimeloyl-[acyl-carrier protein] + L-Alanine <=> 8-Amino-7-oxononanoate + Acyl-carrier protein + CO2 (R10124, EC 2.3.1.47). Catalysed by 8-amino-7-oxononanoate synthase: bioF (NSE_0613).
(2) New starting compound: Pimeloyl-CoA => 8-Amino-7-oxononanoate. Pimeloyl-CoA + L-Alanine <=> 8-Amino-7-oxononanoate + CoA + CO2 (R03210, EC 2.3.1.47). Catalysed by 8-amino-7-oxononanoate synthase: bioF.
(3) 8-Amino-7-oxononanoate => 7,8-Diaminononanoate. S-Adenosyl-L-methionine + 8-Amino-7-oxononanoate <=> S-Adenosyl-4-methylthio-2-oxobutanoate + 7,8-Diaminononanoate (R03231, EC 2.6.1.62). Catalysed by adenosylmethionine---8-amino-7-oxononanoate aminotransferase: bioA (NSE_0618).
(4) 7,8-Diaminononanoate => Dethiobiotin. ATP + 7,8-Diaminononanoate + CO2 <=> ADP + Orthophosphate + Dethiobiotin (R03182, EC 6.3.3.3). Catalysed by dethiobiotin synthetase: bioD (NSE_0617).
(5) Dethiobiotin => Biotin. Dethiobiotin + Sulfur donor + 2 S-Adenosyl-L-methionine + 2 e- + 2 H+ <=> Biotin + 2 L-Methionine + 2 5'-Deoxyadenosine (R01078, EC 2.8.1.6). Catalysed by biotin synthase: bioB (NSE_0612).

Adenine ribonucleotide biosynthesis, IMP => ADP,ATP (module M00049, complete in this genome):
(1) IMP => N6-(1,2-Dicarboxyethyl)-AMP. GTP + IMP + L-Aspartate <=> GDP + Orthophosphate + N6-(1,2-Dicarboxyethyl)-AMP (R01135, EC 6.3.4.4). Catalysed by adenylosuccinate synthase: purA (NSE_0225).
(2) N6-(1,2-Dicarboxyethyl)-AMP => AMP. N6-(1,2-Dicarboxyethyl)-AMP <=> Fumarate + AMP (R01083, EC 4.3.2.2). Catalysed by adenylosuccinate lyase: purB (NSE_0059).
(3) AMP => ADP. ATP + AMP <=> 2 ADP (R00127, EC 2.7.4.3). Catalysed by adenylate kinase: adk (NSE_0286).
(4) ADP => ATP. ATP + NDP <=> ADP + Nucleoside triphosphate (R00331, EC 2.7.4.6). Catalysed by nucleoside-diphosphate kinase: ndk.

Lipoic acid biosynthesis, plants and bacteria, octanoyl-ACP => dihydrolipoyl-E2/H (module M00881, complete in this genome):
(1) Octanoyl-[acp] => [Lipoyl-carrier protein E2]-N6-octanoyl-L-lysine. Octanoyl-[acp] + Lipoyl-carrier protein E2 <=> [Lipoyl-carrier protein E2]-N6-octanoyl-L-lysine + Acyl-carrier protein (R12427, EC 2.3.1.181). Catalysed by lipoyl(octanoyl) transferase: lipB (NSE_0100).
(2) [Lipoyl-carrier protein E2]-N6-octanoyl-L-lysine => Enzyme N6-(dihydrolipoyl)lysine. [Lipoyl-carrier protein E2]-N6-octanoyl-L-lysine + [Fe-S] cluster scaffold protein carrying a [4Fe-4S]2+ cluster + 2 S-Adenosyl-L-methionine + 2 Reduced [2Fe-2S] ferredoxin + 8 H+ <=> Enzyme N6-(dihydrolipoyl)lysine + [Fe-S] cluster scaffold protein + 2 Hydrogen sulfide + 4 Fe2+ + 2 L-Methionine + 2 5'-Deoxyadenosine + 2 Oxidized [2Fe-2S] ferredoxin (R12423, EC 2.8.1.8). Catalysed by lipoyl synthase: lipA (NSE_0322).
(3) From the substrate of step 1: Octanoyl-[acp] => [Glycine cleavage system H]-N6-octanoyl-L-lysine. Octanoyl-[acp] + Glycine cleavage system H <=> [Glycine cleavage system H]-N6-octanoyl-L-lysine + Acyl-carrier protein (R12428, EC 2.3.1.181). Catalysed by lipoyl(octanoyl) transferase: lipB.
(4) [Glycine cleavage system H]-N6-octanoyl-L-lysine => Dihydrolipoylprotein. [Glycine cleavage system H]-N6-octanoyl-L-lysine + [Fe-S] cluster scaffold protein carrying a [4Fe-4S]2+ cluster + 2 S-Adenosyl-L-methionine + 2 Reduced [2Fe-2S] ferredoxin + 8 H+ <=> Dihydrolipoylprotein + [Fe-S] cluster scaffold protein + 2 Hydrogen sulfide + 4 Fe2+ + 2 L-Methionine + 2 5'-Deoxyadenosine + 2 Oxidized [2Fe-2S] ferredoxin (R12424, EC 2.8.1.8). Catalysed by lipoyl synthase: lipA.

Glutathione biosynthesis, glutamate => glutathione (module M00118, complete in this genome):
(1) L-Glutamate => gamma-L-Glutamyl-L-cysteine. ATP + L-Glutamate + L-Cysteine <=> ADP + Orthophosphate + gamma-L-Glutamyl-L-cysteine (R00894, EC 6.3.2.2). Catalysed by glutamate---cysteine ligase: gshA (NSE_0308).
(2) gamma-L-Glutamyl-L-cysteine => Glutathione. ATP + gamma-L-Glutamyl-L-cysteine + Glycine <=> ADP + Orthophosphate + Glutathione (R00497, EC 6.3.2.3). Catalysed by glutathione synthase: gshB (NSE_0186).

Riboflavin biosynthesis, plants and bacteria, GTP => riboflavin/FMN/FAD (module M00125, partly present):
(1) GTP => 2,5-Diamino-6-(5-phospho-D-ribosylamino)pyrimidin-4(3H)-one. GTP + 4 H2O <=> Formate + 2,5-Diamino-6-(5-phospho-D-ribosylamino)pyrimidin-4(3H)-one + 2 Orthophosphate (R00425, EC 3.5.4.25). Catalysed by GTP cyclohydrolase II: ribA (NSE_0745).
(2) 2,5-Diamino-6-(5-phospho-D-ribosylamino)pyrimidin-4(3H)-one => 5-Amino-6-(5'-phosphoribosylamino)uracil. 2,5-Diamino-6-(5-phospho-D-ribosylamino)pyrimidin-4(3H)-one + H2O <=> 5-Amino-6-(5'-phosphoribosylamino)uracil + Ammonia (R03459, EC 3.5.4.26). Catalysed by diaminohydroxyphosphoribosylaminopyrimidine deaminase / 5-amino-6-(5-phosphoribosylamino)uracil reductase: ribD (NSE_0499).
(3) 5-Amino-6-(5'-phosphoribosylamino)uracil => 5-Amino-6-(5'-phospho-D-ribitylamino)uracil. 5-Amino-6-(5'-phospho-D-ribitylamino)uracil + NADP+ <=> 5-Amino-6-(5'-phosphoribosylamino)uracil + NADPH + H+ (R03458, EC 1.1.1.193). Catalysed by diaminohydroxyphosphoribosylaminopyrimidine deaminase / 5-amino-6-(5-phosphoribosylamino)uracil reductase: ribD.
(4) 5-Amino-6-(5'-phospho-D-ribitylamino)uracil => 5-Amino-6-(1-D-ribitylamino)uracil. Reaction R07280. No gene is listed for this step.
(5) New starting compound: D-Ribulose 5-phosphate => L-3,4-Dihydroxybutan-2-one 4-phosphate. D-Ribulose 5-phosphate <=> L-3,4-Dihydroxybutan-2-one 4-phosphate + Formate (R07281, EC 4.1.99.12). Catalysed by 3,4-dihydroxy 2-butanone 4-phosphate synthase: ribB (NSE_0649).
(6) 5-Amino-6-(1-D-ribitylamino)uracil + L-3,4-Dihydroxybutan-2-one 4-phosphate => 6,7-Dimethyl-8-(D-ribityl)lumazine. 5-Amino-6-(1-D-ribitylamino)uracil + L-3,4-Dihydroxybutan-2-one 4-phosphate <=> 6,7-Dimethyl-8-(D-ribityl)lumazine + 2 H2O + Orthophosphate (R04457, EC 2.5.1.78). Catalysed by 6,7-dimethyl-8-ribityllumazine synthase: ribE-1 (NSE_0401).
(7) 6,7-Dimethyl-8-(D-ribityl)lumazine => Riboflavin. 2 6,7-Dimethyl-8-(D-ribityl)lumazine <=> Riboflavin + 5-Amino-6-(1-D-ribitylamino)uracil (R00066, EC 2.5.1.9). Catalysed by riboflavin synthase: ribE-2 (NSE_0853).
(8) Riboflavin => FMN. ATP + Riboflavin <=> ADP + FMN (R00549, EC 2.7.1.26). Catalysed by riboflavin kinase / FMN adenylyltransferase: ribF (NSE_0040).
(9) FMN => FAD. ATP + FMN <=> Diphosphate + FAD (R00161, EC 2.7.7.2). Catalysed by riboflavin kinase / FMN adenylyltransferase: ribF.

Heme biosynthesis, plants and bacteria, glutamate => heme (module M00121, partly present):
(1) L-Glutamate => L-Glutamyl-tRNA(Glu). tRNA(Glu) + L-Glutamate + ATP <=> L-Glutamyl-tRNA(Glu) + Diphosphate + AMP (R05578, EC 6.1.1.17). Catalysed by glutamyl-tRNA synthetase: gltX-1 (NSE_0518), gltX-2 (NSE_0737).
(2) L-Glutamyl-tRNA(Glu) => (S)-4-Amino-5-oxopentanoate. Reaction R04109. No gene is listed for this step.
(3) (S)-4-Amino-5-oxopentanoate => 5-Aminolevulinate. Reaction R02272. No gene is listed for this step.
(4) 5-Aminolevulinate => Porphobilinogen. 2 5-Aminolevulinate <=> Porphobilinogen + 2 H2O (R00036, EC 4.2.1.24). Catalysed by porphobilinogen synthase: hemB (NSE_0394).
(5) Porphobilinogen => Hydroxymethylbilane. 4 Porphobilinogen + H2O <=> Hydroxymethylbilane + 4 Ammonia (R00084, EC 2.5.1.61). Catalysed by hydroxymethylbilane synthase: NSE_0385.
(6) Hydroxymethylbilane => Uroporphyrinogen III. Hydroxymethylbilane <=> Uroporphyrinogen III + H2O (R03165, EC 4.2.1.75). Catalysed by uroporphyrinogen-III synthase: NSE_0441.
(7) Uroporphyrinogen III => Coproporphyrinogen III. Uroporphyrinogen III <=> Coproporphyrinogen III + 4 CO2 (R03197, EC 4.1.1.37). Catalysed by uroporphyrinogen decarboxylase: hemE (NSE_0968).
(8) Coproporphyrinogen III => Protoporphyrinogen IX. Coproporphyrinogen III + Oxygen <=> Protoporphyrinogen IX + 2 CO2 + 2 H2O (R03220, EC 1.3.3.3). Catalysed by coproporphyrinogen III oxidase: hemF (NSE_0454).
(9) Protoporphyrinogen IX => Protoporphyrin. Protoporphyrinogen IX + 3 Acceptor <=> Protoporphyrin + 3 Reduced acceptor (R12605, EC 1.3.99.-). Catalysed by protoporphyrinogen IX oxidase: NSE_0349.
(10) Protoporphyrin => Heme. Protoporphyrin + Fe2+ <=> Heme + 2 H+ (R00310, EC 4.98.1.1). Catalysed by protoporphyrin/coproporphyrin ferrochelatase: hemH (NSE_0790).

De novo pyrimidine biosynthesis, glutamine (+ PRPP) => UMP (module M00051, partly present):
(1) L-Glutamine => Carbamoyl phosphate. 2 ATP + L-Glutamine + HCO3- + H2O <=> 2 ADP + Orthophosphate + L-Glutamate + Carbamoyl phosphate (R00575, EC 6.3.5.5). Catalysed by carbamoyl-phosphate synthase large subunit: carB (NSE_0222); carbamoyl-phosphate synthase small subunit: carA (NSE_0502).
(2) Carbamoyl phosphate => N-Carbamoyl-L-aspartate. Carbamoyl phosphate + L-Aspartate <=> Orthophosphate + N-Carbamoyl-L-aspartate (R01397, EC 2.1.3.2). Catalysed by aspartate carbamoyltransferase catalytic subunit: pyrB (NSE_0510).
(3) N-Carbamoyl-L-aspartate => (S)-Dihydroorotate. (S)-Dihydroorotate + H2O <=> N-Carbamoyl-L-aspartate (R01993, EC 3.5.2.3). Catalysed by dihydroorotase: pyrC (NSE_0154).
(4) (S)-Dihydroorotate => Orotate. (S)-Dihydroorotate + Quinone <=> Orotate + Hydroquinone (R01868, EC 1.3.5.2). Catalysed by dihydroorotate dehydrogenase: pyrD (NSE_0179).
(5) Orotate + 5-Phospho-alpha-D-ribose 1-diphosphate => Orotidine 5'-phosphate. Orotidine 5'-phosphate + Diphosphate <=> Orotate + 5-Phospho-alpha-D-ribose 1-diphosphate (R01870, EC 2.4.2.10). Catalysed by orotate phosphoribosyltransferase: pyrE (NSE_0538).
(6) Orotidine 5'-phosphate => UMP. Orotidine 5'-phosphate <=> UMP + CO2 (R00965, EC 4.1.1.23). Catalysed by orotidine-5'-phosphate decarboxylase: pyrF (NSE_0793).

Ubiquinone biosynthesis, prokaryotes, chorismate (+ polyprenyl-PP) => ubiquinol (module M00117, partly present):
(1) Chorismate <=> 4-Hydroxybenzoate. Reaction R01302. No gene is listed for this step.
(2) 4-Hydroxybenzoate + all-trans-Polyprenyl diphosphate => 4-Hydroxy-3-polyprenylbenzoate. all-trans-Polyprenyl diphosphate + 4-Hydroxybenzoate <=> 4-Hydroxy-3-polyprenylbenzoate + Diphosphate (R05000, EC 2.5.1.39). Catalysed by 4-hydroxybenzoate polyprenyltransferase: ubiA (NSE_0806).
(3) 4-Hydroxy-3-polyprenylbenzoate => 2-Polyprenylphenol. Reaction R04985. No gene is listed for this step.
(4) 2-Polyprenylphenol => 2-Polyprenyl-6-hydroxyphenol. Reaction R08768. No gene is listed for this step.
(5) 2-Polyprenyl-6-hydroxyphenol => 2-Polyprenyl-6-methoxyphenol. 2-Polyprenyl-6-hydroxyphenol + S-Adenosyl-L-methionine <=> 2-Polyprenyl-6-methoxyphenol + S-Adenosyl-L-homocysteine (R08769, EC 2.1.1.222). Catalysed by 2-polyprenyl-6-hydroxyphenyl methylase / 3-demethylubiquinone-9 3-methyltransferase: ubiG (NSE_0628).
(6) 2-Polyprenyl-6-methoxyphenol => 2-Methoxy-6-all-trans-polyprenyl-1,4-benzoquinol. 2-Polyprenyl-6-methoxyphenol + Oxygen <=> 2-Methoxy-6-all-trans-polyprenyl-1,4-benzoquinol + H2O (R12658, EC 1.14.13.-). Catalysed by 2-octaprenyl-6-methoxyphenol hydroxylase: NSE_0384.
(7) 2-Methoxy-6-all-trans-polyprenyl-1,4-benzoquinol => 5-Methoxy-2-methyl-3-(all-trans-polyprenyl)benzene-1,4-diol. S-Adenosyl-L-methionine + 2-Methoxy-6-all-trans-polyprenyl-1,4-benzoquinol <=> S-Adenosyl-L-homocysteine + 5-Methoxy-2-methyl-3-(all-trans-polyprenyl)benzene-1,4-diol (R09737, EC 2.1.1.201). Catalysed by demethylmenaquinone methyltransferase / 2-methoxy-6-polyprenyl-1,4-benzoquinol methylase: ubiE (NSE_0950).
(8) 5-Methoxy-2-methyl-3-(all-trans-polyprenyl)benzene-1,4-diol => 3-Demethylubiquinol. 5-Methoxy-2-methyl-3-(all-trans-polyprenyl)benzene-1,4-diol + Reduced acceptor + Oxygen <=> 3-Demethylubiquinol + Acceptor + H2O (R12067, EC 1.14.99.60). Catalysed by 3-demethoxyubiquinol 3-hydroxylase: NSE_0339.
(9) 3-Demethylubiquinol => Ubiquinol. S-Adenosyl-L-methionine + 3-Demethylubiquinol <=> S-Adenosyl-L-homocysteine + Ubiquinol (R12657, EC 2.1.1.64). Catalysed by 2-polyprenyl-6-hydroxyphenyl methylase / 3-demethylubiquinone-9 3-methyltransferase: ubiG.

NAD biosynthesis, aspartate => quinolinate => NAD (module M00115, partly present):
(1) L-Aspartate => Iminoaspartate. Reaction R00481 or R07410 or R07407. No gene is listed for this step.
(2) Iminoaspartate => Quinolinate. Quinolinate + 2 H2O + Orthophosphate <=> Iminoaspartate + Glycerone phosphate (R04292, EC 2.5.1.72). Catalysed by quinolinate synthase: nadA (NSE_0969).
(3) Quinolinate => Nicotinate D-ribonucleotide. Nicotinate D-ribonucleotide + Diphosphate + CO2 <=> Quinolinate + 5-Phospho-alpha-D-ribose 1-diphosphate (R03348, EC 2.4.2.19). Catalysed by nicotinate-nucleotide pyrophosphorylase (carboxylating): nadC (NSE_0122).
(4) Nicotinate D-ribonucleotide => Deamino-NAD+. ATP + Nicotinate D-ribonucleotide <=> Diphosphate + Deamino-NAD+ (R03005, EC 2.7.7.18). Catalysed by nicotinate-nucleotide adenylyltransferase: NSE_0711.
(5) Deamino-NAD+ => NAD+. ATP + Deamino-NAD+ + Ammonia <=> AMP + Diphosphate + NAD+ (R00189, EC 6.3.1.5). Catalysed by NAD+ synthase: nadE (NSE_0097).

C1-unit interconversion, prokaryotes (module M00140, partly present):
(1) Tetrahydrofolate => 5,10-Methylenetetrahydrofolate. 5,10-Methylenetetrahydrofolate + Glycine + H2O <=> Tetrahydrofolate + L-Serine (R00945, EC 2.1.2.1). Catalysed by glycine hydroxymethyltransferase: glyA (NSE_0218).
(2) 5,10-Methylenetetrahydrofolate <=> 5,10-Methenyltetrahydrofolate. 5,10-Methylenetetrahydrofolate + NADP+ <=> 5,10-Methenyltetrahydrofolate + NADPH (R01220, EC 1.5.1.5). Catalysed by methylenetetrahydrofolate dehydrogenase (NADP+) / methenyltetrahydrofolate cyclohydrolase: folD (NSE_0821).
(3) 5,10-Methenyltetrahydrofolate <=> 10-Formyltetrahydrofolate. 5,10-Methenyltetrahydrofolate + H2O <=> 10-Formyltetrahydrofolate + H+ (R01655, EC 3.5.4.9). Catalysed by methylenetetrahydrofolate dehydrogenase (NADP+) / methenyltetrahydrofolate cyclohydrolase: folD.
(4) 10-Formyltetrahydrofolate => Tetrahydrofolate. Reaction R00943. No gene is listed for this step.

Thiamine biosynthesis, archaea, AIR (+ NAD+) => TMP/TPP (module M00896, partly present):
(1) Glycine + NAD+ => ADP-5-ethyl-4-methylthiazole-2-carboxylate. Reaction R12026. No gene is listed for this step.
(2) ADP-5-ethyl-4-methylthiazole-2-carboxylate => 2-(2-Carboxy-4-methylthiazol-5-yl)ethyl phosphate. Reaction R10711. No gene is listed for this step.
(3) New starting compound: Aminoimidazole ribotide => 4-Amino-2-methyl-5-(phosphooxymethyl)pyrimidine. Reaction R03472. No gene is listed for this step.
(4) 4-Amino-2-methyl-5-(phosphooxymethyl)pyrimidine => 4-Amino-5-hydroxymethyl-2-methylpyrimidine diphosphate. ATP + 4-Amino-2-methyl-5-(phosphooxymethyl)pyrimidine <=> ADP + 4-Amino-5-hydroxymethyl-2-methylpyrimidine diphosphate (R04509, EC 2.7.4.7). Catalysed by hydroxymethylpyrimidine/phosphomethylpyrimidine kinase: NSE_0954.
(5) 4-Amino-5-hydroxymethyl-2-methylpyrimidine diphosphate + 2-(2-Carboxy-4-methylthiazol-5-yl)ethyl phosphate => Thiamin monophosphate. 4-Amino-5-hydroxymethyl-2-methylpyrimidine diphosphate + 2-(2-Carboxy-4-methylthiazol-5-yl)ethyl phosphate <=> Thiamin monophosphate + Diphosphate + CO2 (R10712, EC 2.5.1.3). Catalysed by thiamine-phosphate pyrophosphorylase: NSE_0220, NSE_0348.
(6) Thiamin monophosphate => Thiamin diphosphate. ATP + Thiamin monophosphate <=> ADP + Thiamin diphosphate (R00617, EC 2.7.4.16). Catalysed by thiamine-monophosphate kinase: thiL (NSE_0253).

Further reactions:
1-Deoxy-D-xylulose 5-phosphate + Iminoglycine + Thiocarboxy-[sulfur-carrier protein] => 2-[(2R,5Z)-2-Carboxy-4-methylthiazol-5(2H)-ylidene]ethyl phosphate. 1-Deoxy-D-xylulose 5-phosphate + Iminoglycine + Thiocarboxy-[sulfur-carrier protein] <=> 2-[(2R,5Z)-2-Carboxy-4-methylthiazol-5(2H)-ylidene]ethyl phosphate + Sulfur-carrier protein + 2 H2O (R10247, EC 2.8.1.10). Catalysed by thiazole synthase: NSE_0483.
Demethylmenaquinol => Menaquinol. Demethylmenaquinol + S-Adenosyl-L-methionine <=> Menaquinol + S-Adenosyl-L-homocysteine (R09736, EC 2.1.1.163). Catalysed by demethylmenaquinone methyltransferase / 2-methoxy-6-polyprenyl-1,4-benzoquinol methylase: ubiE.
Coproporphyrin III => Fe-coproporphyrin III. Fe-coproporphyrin III + 2 H+ <=> Coproporphyrin III + Fe2+ (R11329, EC 4.99.1.9). Catalysed by protoporphyrin/coproporphyrin ferrochelatase: hemH.
Glycine => 5-Aminolevulinate. Succinyl-CoA + Glycine <=> 5-Aminolevulinate + CoA + CO2 (R00830, EC 2.3.1.37). Catalysed by 5-aminolevulinate synthase: hemA (NSE_0826).
7,8-Dihydroneopterin => 6-(Hydroxymethyl)-7,8-dihydropterin. 7,8-Dihydroneopterin <=> Glycolaldehyde + 6-(Hydroxymethyl)-7,8-dihydropterin (R03504, EC 4.1.2.25). Catalysed by 7,8-dihydroneopterin aldolase/epimerase/oxygenase: NSE_0501.
6-(Hydroxymethyl)-7,8-dihydropterin => Dihydropteroate. 6-(Hydroxymethyl)-7,8-dihydropterin + 4-Aminobenzoate <=> Dihydropteroate + H2O (R03066, EC 2.5.1.15). Catalysed by dihydropteroate synthase: folP (NSE_0485).
6-Hydroxymethyl-7,8-dihydropterin diphosphate => Dihydropteroate. 6-Hydroxymethyl-7,8-dihydropterin diphosphate + 4-Aminobenzoate <=> Diphosphate + Dihydropteroate (R03067, EC 2.5.1.15). Catalysed by dihydropteroate synthase: folP.
Dihydropteroate => Dihydrofolate. ATP + Dihydropteroate + L-Glutamate <=> ADP + Orthophosphate + Dihydrofolate (R02237, EC 6.3.2.12, 6.3.2.17). Catalysed by dihydrofolate synthase / folylpolyglutamate synthase: folC (NSE_0715).
3-Amino-2-oxopropyl phosphate => Pyridoxine phosphate. 3-Amino-2-oxopropyl phosphate + 1-Deoxy-D-xylulose 5-phosphate <=> Pyridoxine phosphate + Orthophosphate + 2 H2O (R05838, EC 2.6.99.2). Catalysed by pyridoxine 5-phosphate synthase: pdxJ (NSE_0320).
Pyridoxine phosphate => Pyridoxal phosphate. Pyridoxine phosphate + Oxygen <=> Hydrogen peroxide + Pyridoxal phosphate (R00278, EC 1.4.3.5). Catalysed by pyridoxamine 5'-phosphate oxidase: NSE_0371.
Pantetheine 4'-phosphate => Dephospho-CoA. ATP + Pantetheine 4'-phosphate <=> Diphosphate + Dephospho-CoA (R03035, EC 2.7.7.3). Catalysed by pantetheine-phosphate adenylyltransferase: coaD (NSE_0970).
Dephospho-CoA => CoA. ATP + Dephospho-CoA <=> ADP + CoA (R00130, EC 2.7.1.24). Catalysed by dephospho-CoA kinase: coaE (NSE_0309).
8-Amino-7-(carboxyamino)nonanoate => Dethiobiotin. 8-Amino-7-(carboxyamino)nonanoate + ATP <=> Dethiobiotin + ADP + Orthophosphate (R12934, EC 6.3.3.3). Catalysed by dethiobiotin synthetase: bioD.
Heme => Heme O. Heme + H2O + trans,trans-Farnesyl diphosphate <=> Heme O + Diphosphate (R07411, EC 2.5.1.141). Catalysed by heme o synthase: cyoE (NSE_0623).
Heme O => Heme A. Heme O + H2O + 2 Acceptor <=> Heme A + 2 Reduced acceptor (R07412, EC 1.17.99.9). Catalysed by heme a synthase: NSE_0855.
GTP => 7,8-Dihydroneopterin 3'-triphosphate. GTP + H2O <=> 7,8-Dihydroneopterin 3'-triphosphate + Formate (R00424, EC 3.5.4.16). Catalysed by GTP cyclohydrolase IA: folE (NSE_0587).
4-Methyl-5-(2-phosphooxyethyl)thiazole + 4-Amino-5-hydroxymethyl-2-methylpyrimidine diphosphate => Thiamin monophosphate. 4-Amino-5-hydroxymethyl-2-methylpyrimidine diphosphate + 4-Methyl-5-(2-phosphooxyethyl)thiazole <=> Diphosphate + Thiamin monophosphate (R03223, EC 2.5.1.3). Catalysed by thiamine-phosphate pyrophosphorylase: NSE_0220, NSE_0348.
NAD+ => NADP+. ATP + NAD+ <=> ADP + NADP+ (R00104, EC 2.7.1.23). Catalysed by NAD+ kinase: NSE_0310.
Tetrahydrofolate <=> THF-L-glutamate. ATP + Tetrahydrofolate + L-Glutamate <=> ADP + Orthophosphate + THF-L-glutamate (R00942, EC 6.3.2.17). Catalysed by dihydrofolate synthase / folylpolyglutamate synthase: folC.
4-Amino-5-hydroxymethyl-2-methylpyrimidine => 4-Amino-2-methyl-5-(phosphooxymethyl)pyrimidine. ATP + 4-Amino-5-hydroxymethyl-2-methylpyrimidine <=> ADP + 4-Amino-2-methyl-5-(phosphooxymethyl)pyrimidine (R03471, EC 2.7.1.49). Catalysed by hydroxymethylpyrimidine/phosphomethylpyrimidine kinase: NSE_0954.
Enzyme N6-(dihydrolipoyl)lysine <=> Enzyme N6-(lipoyl)lysine. Enzyme N6-(dihydrolipoyl)lysine + NAD+ <=> Enzyme N6-(lipoyl)lysine + NADH + H+ (R07618, EC 1.8.1.4). Catalysed by dihydrolipoyl dehydrogenase: lpdA-1 (NSE_0463), lpdA-2 (NSE_0671).
L-Methionine => S-Adenosyl-L-methionine. Orthophosphate + Diphosphate + S-Adenosyl-L-methionine <=> ATP + L-Methionine + H2O (R00177, EC 2.5.1.6). Catalysed by S-adenosylmethionine synthetase: metK (NSE_0488).
L-Cysteine => [Enzyme]-S-sulfanylcysteine. [Enzyme]-cysteine + L-Cysteine <=> [Enzyme]-S-sulfanylcysteine + L-Alanine (R07460, EC 2.8.1.7). Catalysed by cysteine desulfurase: iscS (NSE_0303), NSE_0304.
THF-polyglutamate <=> THF-polyglutamate. ATP + THF-polyglutamate(n) + L-Glutamate <=> ADP + Orthophosphate + THF-polyglutamate(n+1) (R04241, EC 6.3.2.17). Catalysed by dihydrofolate synthase / folylpolyglutamate synthase: folC.

Other genes on the map:
folK (NSE_0486): 2-amino-4-hydroxy-6-hydroxymethyldihydropteridine pyrophosphokinase [K00950; EC 2.7.6.3]

Modules complete in this genome:
Adenine ribonucleotide biosynthesis, IMP => ADP,ATP (M00049)
Pyrimidine ribonucleotide biosynthesis, UMP => UDP/UTP,CDP/CTP (M00052)
Glutathione biosynthesis, glutamate => glutathione (M00118)
Biotin biosynthesis, pimeloyl-ACP/CoA => biotin (M00123)
Pimeloyl-ACP biosynthesis, BioC-BioH pathway, malonyl-ACP => pimeloyl-ACP (M00572)
Lipoic acid biosynthesis, plants and bacteria, octanoyl-ACP => dihydrolipoyl-E2/H (M00881)
